A KEGG organism pathway
Organism: Rubripirellula lacrimiformis (Prokaryotes > Bacteria > Planctomycetota > Rubripirellula)
Projected from a reference pathway through KEGG orthologs, so not all of it need apply to this organism.
Only part of this genome's gene assignments is listed here.

## Reaction sequence 1
1. Sulfate => Adenylyl sulfate. ATP + Sulfate <=> Diphosphate + Adenylyl sulfate (R00529, EC 2.7.7.4). Catalysed by bifunctional enzyme CysN/CysC: cysNC (K227x_38500); sulfate adenylyltransferase subunit 2: cysD (K227x_38490).
2. Adenylyl sulfate => 3'-Phosphoadenylyl sulfate. ATP + Adenylyl sulfate <=> ADP + 3'-Phosphoadenylyl sulfate (R00509, EC 2.7.1.25). Catalysed by adenylylsulfate kinase: cysC (K227x_56920); bifunctional enzyme CysN/CysC: cysNC.
3. 3'-Phosphoadenylyl sulfate => Sulfite. Thioredoxin + 3'-Phosphoadenylyl sulfate <=> Thioredoxin disulfide + Sulfite + Adenosine 3',5'-bisphosphate (R02021, EC 1.8.4.8). Catalysed by phosphoadenosine phosphosulfate reductase: cysH (K227x_48540).
4. Sulfite => Hydrogen sulfide. Hydrogen sulfide + 3 NADP+ + 3 H2O <=> Sulfite + 3 NADPH + 3 H+ (R00858, EC 1.8.1.2). Catalysed by sulfite reductase (NADPH) flavoprotein alpha-component: cysJ (K227x_64500). Alternatively: Hydrogen sulfide + 6 Oxidized ferredoxin + 3 H2O <=> Sulfite + 6 Reduced ferredoxin + 6 H+ (R00859, EC 1.8.7.1). Catalysed by sulfite reductase (ferredoxin): cysI (K227x_13070).

## Further reactions
- Hydrogen sulfide => L-Cysteine. O-Acetyl-L-serine + Hydrogen sulfide <=> L-Cysteine + Acetate (R00897, EC 2.5.1.47). Catalysed by cysteine synthase: cysK1 (K227x_37630).

This pathway is Sulfur cycle - Rubripirellula lacrimiformis.
KEGG pathway rlc01320
Class: Pathway map

Sulfur is one of the six most common chemical elements CHNOPS that constitute living organisms. This map shows a biogeochemical cycle of sulfur compounds and how different microorganisms are responsible for chemical transformations under different environments including atmospheric, hydrospheric and lithospheric environments. Details of chemical reactions and responsible enzymes are shown in map00920 for Sulfur metabolism. Here chemical transformations are represented by KEGG modules, including sulfur reduction from elemental sulfur to hydrogen sulfide by sulfur-reducing bacteria and archaea, sulfide oxidation from hydrogen sulfide to elemental sulfur by sulfur-oxidizing phototrophs, sulfur oxidataion from thiosulfate to sulfate by sulfur-oxidizing chemotrophs, dissimilatory sulfate reduction by sulfate-reducing bacteria and archaea, and assimilatory sulfate reduction by both prokaryotes and eukaryotes excluding animals.

## Modules complete in this genome
- Cysteine biosynthesis, serine => cysteine (M00021)
- Assimilatory sulfate reduction, sulfate => H2S (M00176)
